Pentose and glucuronate interconversions in Serratia marcescens WW4
Subsystem of AGORA2 Serratia marcescens WW4, a genome-scale metabolic model of Serratia marcescens WW4, version 2.01. It holds 15 reactions and 9 genes.

reaction | equation | compartment | EC | gene rule | PMID
25DOPOX: 2,5-dioxopentanoate:NADP+ 5-oxidoreductase | 2,5-Dioxopentanoate + Water + Nicotinamide adenine dinucleotide phosphate ⇌ 2-Oxoglutarate + 2 proton + Nicotinamide adenine dinucleotide phosphate - reduced | cytosol | 1.2.1.3, 1.2.1.26 | SMWW4_RS09070 | -
A5PISO: arabinose-5-phosphate isomerase | D-ribulose 5-phosphate(2-) ⇌ D-Arabinose 5-phosphate | cytosol | 5.3.1.13 | SMWW4_RS21840 | -
ABTOXy: L-arabinitol:NADP oxidoreductase | L-arabinitol + Nicotinamide adenine dinucleotide phosphate ⇌ L-arabinose + proton + Nicotinamide adenine dinucleotide phosphate - reduced | cytosol | 1.1.1.21 | - | -
ARAI: L-arabinose isomerase | L-arabinose ⇌ L-Ribulose | cytosol | 5.3.1.4 | - | -
ALTRH: altronate hydrolase | D-Altronate → 2-Dehydro-3-deoxy-D-gluconate + Water | cytosol | 4.2.1.7 | SMWW4_RS21625 | -
DDGLK: 2-dehydro-3-deoxygluconokinase | 2-Dehydro-3-deoxy-D-gluconate + ATP → 2-Dehydro-3-deoxy-D-gluconate 6-phosphate + ADP + proton | cytosol | 2.7.1.178, 2.7.1.45 | SMWW4_RS23680 | -
GUI1: glucuronate isomerase (D-glucuronate) | D-glucuronate ⇌ D-Fructuronate | cytosol | 5.3.1.12 | SMWW4_RS21630 | -
MANAO: Mannonate oxidoreductase | D-Mannonate + Nicotinamide adenine dinucleotide ⇌ D-Fructuronate + proton + Nicotinamide adenine dinucleotide - reduced | cytosol | 1.1.1.57 | SMWW4_RS18550 or SMWW4_RS16820 | -
GUI2: glucuronate isomerase (D-galacturonate) | D-Galacturonate ⇌ D-Tagaturonate | cytosol | 5.3.1.12 | SMWW4_RS21630 | -
TAGURr: tagaturonate reductase | D-Altronate + Nicotinamide adenine dinucleotide ⇌ proton + Nicotinamide adenine dinucleotide - reduced + D-Tagaturonate | cytosol | 1.1.1.58 | - | -
LYXI: Lyxose isomerase | L-Lyxose → L-xylulose | cytosol | 5.3.1.15 | - | -
RMK2: Rhamnulokinase | ATP + L-xylulose ⇌ ADP + proton + L-Xylulose 1-phosphate | cytosol | 2.7.1.5 | - | -
RMPA2: Rhamnulose-1-phosphate aldolase (xylulose-1-phosphate) | L-Xylulose 1-phosphate → Dihydroxyacetone phosphate + glycolaldehyde | cytosol | 4.1.2.19 | - | -
MNNH: D-mannonate hydrolyase | D-Mannonate → 2-Dehydro-3-deoxy-D-gluconate + Water | cytosol | 4.2.1.8 | SMWW4_RS16815 | -
RBP4E: L-ribulose-phosphate 4-epimerase | L-Ribulose 5-phosphate ⇌ D-xylulose 5-phosphate(2-) | cytosol | 5.1.3.4 | SMWW4_RS16600 | -

Genes: SMWW4_RS09070, SMWW4_RS21840, SMWW4_RS21625, SMWW4_RS23680, SMWW4_RS21630, SMWW4_RS18550, SMWW4_RS16820, SMWW4_RS16815, SMWW4_RS16600